One subsystem of SRR9222483.asm1 (Gibbons-Lab/2021_microbiome_course_data), a genome-scale metabolic model of an organism or community that the file does not name: 16 reactions and 20 genes.
The model file names no subsystems; reactions are grouped by the subsystem or pathway that their identifiers have in BiGG, VMH, KEGG or MetaCyc, so a group may be only a fragment of its pathway.

- CoA + S Succinyldihydrolipoamide -> Dihydrolipoamide + Succinyl-CoA in the cytosol. Oxoglutarate dehydrogenase (dihydrolipoamide S-succinyltransferase) (EC 2.3.1.61), encoded by k141_203_55.
- ATP + CoA + Succinate <-> ADP + Phosphate + Succinyl-CoA in the cytosol. Succinyl-CoA synthetase (ADP-forming) (EC 6.2.1.5), encoded by k141_167_146 or (k141_5_35 and k141_5_36).
- FADH2 + Fumarate -> FAD + Succinate in the cytosol. FRD (EC 1.3.5.1), encoded by k141_23_64.
- Fumarate + Menaquinol 8 -> Menaquinone 8 + Succinate in the cytosol. Fumarate reductase, encoded by k141_121_4 or k141_23_64.
- 2-Demethylmenaquinol 8 + Fumarate -> 2-Demethylmenaquinone 8 + Succinate in the cytosol. Fumarate reductase (EC 1.3.99.1), encoded by k141_23_64.
- Fumarate + H2O <-> L-Malate in the cytosol. Fumarase (EC 4.2.1.2), encoded by k141_167_15 or k141_52_57.
- L-Malate + NAD+ <-> H+ + NADH + Oxaloacetate in the cytosol. Malate dehydrogenase (EC 1.1.1.299, 1.1.1.37), encoded by k141_138_11.
- Acetyl-CoA + H2O + Oxaloacetate -> Citrate + CoA + H+ in the cytosol. Citrate synthase (EC 2.3.3.1, 2.3.3.16, 2.3.3.3), encoded by k141_91_26.
- Citrate <-> Isocitrate in the cytosol. Aconitate hydratase (EC 4.2.1.3), encoded by k141_91_24 or (k141_126_25 and k141_126_26).
- Cis-Aconitate + H2O <-> Isocitrate in the cytosol. Aconitase (half-reaction B, Isocitrate hydro-lyase) (EC 4.2.1.3), encoded by k141_91_24.
- Isocitrate + NADP+ <-> 2-Oxoglutarate + CO2 + NADPH in the cytosol. Isocitrate dehydrogenase (NADP) (EC 1.1.1.42), encoded by k141_91_25.
- 2-Oxoglutarate + CoA + NAD+ -> CO2 + NADH + Succinyl-CoA in the cytosol. 2-Oxogluterate dehydrogenase (EC 1.2.1.52, 1.2.4.2, 1.8.1.4, 2.3.1.61), encoded by k141_203_53 or k141_203_55 or (k141_203_53 and k141_203_55) or (k141_203_55 and k141_23_53) or (k141_203_55 and k141_6_27).
- 2-Oxoglutarate + CoA + 2 Oxidized ferredoxin -> CO2 + 2 Reduced ferredoxin + H+ + Succinyl-CoA in the cytosol. MNXR84838, encoded by k141_52_10 and k141_52_11.
- 2-Oxoglutarate + H+ -> CO2 + Succinic semialdehyde in the cytosol. 2 oxoglutarate decarboxylase (EC 4.1.1.71), encoded by k141_23_96.
- Citrate <-> Cis-Aconitate + H2O in the cytosol. Aconitase (half-reaction A, Citrate hydro-lyase) (EC 4.2.1.3), encoded by k141_91_24.
- FADH2 + Fumarate -> FAD + Succinate in the cytosol. Succinate dehydrogenase (EC 1.3.5.1), encoded by k141_121_4 or k141_23_64.

Subsystem: Citric Acid Cycle